173675.0 (lanl/friendlyNets): D-Glutamine and D-glutamate metabolism
Organism: Sphingopyxis witflariensis
3 reactions and 4 genes.
The model file names no subsystems; reactions are grouped by the subsystem or pathway that their identifiers have in BiGG, VMH, KEGG or MetaCyc, so a group may be only a fragment of its pathway.

reaction | equation | compartment | EC | gene rule | PMID
rxn02286_c0: UDP-N-acetylmuramate:L-alanine ligase (ADP-forming) | UDP-MurNAc + ATP + L-Alanine => UDP-N-acetylmuramoyl-L-alanine + ADP + Phosphate + H+ | cytosol | 6.3.2.8 | WP_088471609.1 or WP_088471628.1 | -
rxn02008_c0: UDP-N-acetylmuramoyl-L-alanine:D-glutamate ligase(ADP-forming) | D-Glutamate + ATP + UDP-N-acetylmuramoyl-L-alanine => ADP + Phosphate + H+ + UDP-N-acetylmuramoyl-L-alanyl-D-glutamate | cytosol | 6.3.2.9 | WP_088471612.1 | -
rxn00193_c0: glutamate racemase | L-Glutamate <=> D-Glutamate | cytosol | 5.1.1.3 | WP_088471431.1 | -

Genes: WP_088471609.1, WP_088471628.1, WP_088471612.1, WP_088471431.1